Cell Envelope Biosynthesis in an organism or community that the file does not name
Subsystem of Vculicisfloridensis (maureencarey/paradigm), a genome-scale metabolic model of an organism or community that the file does not name. It holds 20 reactions and 6 genes.
The model file names no subsystems; reactions are grouped by the subsystem or pathway that their identifiers have in BiGG, VMH, KEGG or MetaCyc, so a group may be only a fragment of its pathway.

1. 3-oxoacyl-[acyl-carrier-protein] reductase (n-C12:0), EC 2.3.1.-, 2.3.1.86, 2.3.1.85, 1.1.1.100
   3-Oxododecanoyl-[acyl-carrier protein] + H+ + NADPH => (R)-3-Hydroxydodecanoyl-[acyl-carrier protein] + NADP+  (cytosol)
   Genes: VCUG_01597-t26_1-p1

2. 3-oxoacyl-[acyl-carrier-protein] reductase (n-C14:1), EC 1.1.1.100
   3-oxo-cis-myristol-7-eoyl-[acyl-carrier protein] + H+ + NADPH => (R)-3-hydroxy-cis-myristol-7-eoyl-[acyl-carrier protein] + NADP+  (cytosol)
   Genes: VCUG_01597-t26_1-p1

3. 3-oxoacyl-[acyl-carrier-protein] reductase (n-C16:1), EC 1.1.1.100
   3-oxo-cis-palm-9-eoyl-[acyl-carrier protein] + H+ + NADPH => (R)-3-hydroxy-cis-palm-9-eoyl-[acyl-carrier protein] + NADP+  (cytosol)
   Genes: VCUG_01597-t26_1-p1

4. Glucosamine-1-phosphate N-acetyltransferase, EC 2.3.1.157, 2.3.1.4
   Acetyl-CoA + D-Glucosamine 1-phosphate => N-Acetyl-D-glucosamine 1-phosphate + CoA + H+  (cytosol)
   Genes: VCUG_01654-t26_1-p1

5. UDP-N-acetylglucosamine diphosphorylase, EC 2.7.7.23
   N-Acetyl-D-glucosamine 1-phosphate + H+ + UTP => Diphosphate + UDP-N-acetyl-D-glucosamine  (cytosol)
   Genes: VCUG_01654-t26_1-p1 or VCUG_02598-t26_1-p1

6. Mannose-1-phosphate guanylyltransferase (GDP), EC 2.7.7.22
   GDP + H+ + D-Mannose 1-phosphate => GDP-D-mannose + Phosphate  (cytosol)
   Genes: VCUG_01654-t26_1-p1

7. 3-oxoacyl-[acyl-carrier-protein] reductase (n-C14:0), EC 2.3.1.-, 2.3.1.86, 2.3.1.85, 1.1.1.100
   3-Oxotetradecanoyl-[acyl-carrier protein] + H+ + NADPH => (R)-3-Hydroxytetradecanoyl-[acyl-carrier protein] + NADP+  (cytosol)
   Genes: VCUG_01597-t26_1-p1

8. 3-oxoacyl-[acyl-carrier-protein] reductase (n-C8:0), EC 2.3.1.-, 2.3.1.86, 2.3.1.85, 1.1.1.100
   3-Oxooctanoyl-[acyl-carrier protein] + H+ + NADPH => (R)-3-Hydroxyoctanoyl-[acyl-carrier protein] + NADP+  (cytosol)
   Genes: VCUG_01597-t26_1-p1

9. UTP-glucose-1-phosphate uridylyltransferase (irreversible), EC 2.7.7.64, 2.7.7.9
   D-Glucose 1-phosphate + H+ + UTP => Diphosphate + UDPglucose  (cytosol)
   Genes: VCUG_01654-t26_1-p1 or VCUG_02382-t26_1-p1

10. Alpha-D-glucose cytidylyltransferase, EC 2.7.7.33
   CTP + D-Glucose 1-phosphate + H+ => CDP-glucose + Diphosphate  (cytosol)
   Genes: VCUG_01654-t26_1-p1

11. 3-oxoacyl-[acyl-carrier-protein] reductase (n-C12:1), EC 1.1.1.100
   3-oxo-cis-dodec-5-enoyl-[acyl-carrier protein] + H+ + NADPH => (R)-3-hydroxy-cis-dodec-5-enoyl-[acyl-carrier protein] + NADP+  (cytosol)
   Genes: VCUG_01597-t26_1-p1

12. 3-oxoacyl-[acyl-carrier-protein] reductase (n-C16:0), EC 2.3.1.-, 2.3.1.86, 2.3.1.85, 1.1.1.100
   3-Oxohexadecanoyl-[acyl-carrier protein] + H+ + NADPH => R-3-hydroxypalmitoyl-[acyl-carrier protein] + NADP+  (cytosol)
   Genes: VCUG_01597-t26_1-p1

13. 3-oxoacyl-[acyl-carrier-protein] reductase (n-C18:0), EC 1.1.1.100
   3-Oxooctadecanoyl-[acyl-carrier protein] + H+ + NADPH => (R)-3-Hydroxyoctadecanoyl-[acyl-carrier protein] + NADP+  (cytosol)
   Genes: VCUG_01597-t26_1-p1

14. Glucose-1-phosphate thymidylyltransferase, EC 2.7.7.24
   DTTP + D-Glucose 1-phosphate + H+ => DTDPglucose + Diphosphate  (cytosol)
   Genes: VCUG_01654-t26_1-p1

15. Phosphoglucosamine mutase, EC 5.4.2.10
   D-Glucosamine 1-phosphate => D-Glucosamine 6-phosphate  (cytosol)
   Genes: VCUG_00137-t26_1-p1

16. 3-oxoacyl-[acyl-carrier-protein] reductase (n-C10:0), EC 2.3.1.-, 2.3.1.86, 2.3.1.85, 1.1.1.100
   3-Oxodecanoyl-[acyl-carrier protein] + H+ + NADPH => (R)-3-Hydroxydecanoyl-[acyl-carrier protein] + NADP+  (cytosol)
   Genes: VCUG_01597-t26_1-p1

17. 3-oxoacyl-[acyl-carrier-protein] reductase (n-C18:1), EC 1.1.1.100
   3-oxo-cis-vacc-11-enoyl-[acyl-carrier protein] + H+ + NADPH => (R)-3-hydroxy-cis-vacc-11-enoyl-[acyl-carrier protein] + NADP+  (cytosol)
   Genes: VCUG_01597-t26_1-p1

18. 3-oxoacyl-[acyl-carrier-protein] reductase (n-C4:0), EC 1.1.1.100
   Acetoacetyl-ACP + H+ + NADPH => (3R)-3-Hydroxyacyl-[acyl-carrier protein] + NADP+  (cytosol)
   Genes: VCUG_01597-t26_1-p1

19. 3-oxoacyl-[acyl-carrier-protein] reductase (n-C6:0), EC 2.3.1.-, 2.3.1.86, 2.3.1.85, 1.1.1.100
   3-Oxohexanoyl-[acyl-carrier protein] + H+ + NADPH => (R)-3-Hydroxyhexanoyl-[acyl-carrier protein] + NADP+  (cytosol)
   Genes: VCUG_01597-t26_1-p1

20. Glutamine-fructose-6-phosphate transaminase, EC 2.6.1.16
   D-Fructose 6-phosphate + L-Glutamine => D-Glucosamine 6-phosphate + L-Glutamate  (cytosol)
   Genes: VCUG_00446-t26_1-p1

Genes: VCUG_01597-t26_1-p1, VCUG_01654-t26_1-p1, VCUG_02382-t26_1-p1, VCUG_00137-t26_1-p1, VCUG_02598-t26_1-p1, VCUG_00446-t26_1-p1